Protein modification in Homo sapiens
Subsystem of HealthyGEM (ssbio/Alveolar-Macrophage), a genome-scale metabolic model of Homo sapiens. It holds 4 reactions and 5 genes.

- [protein]-omega-N-(ADP-D-ribosyl)-L-arginine + H2O => [protein]-L-arginine + ADP-ribose in the cytosol. protein-omega-N-(ADP-D-ribosyl)-L-arginine ADP-ribosylhydrolase (EC 3.2.2.19), encoded by ADPRH.
- [protein]-L-arginine + H2O => [protein]-L-citrulline + NH4+ in the cytosol. Protein arginine iminohydrolase (EC 3.5.3.15), encoded by PADI2 or PADI3 or PADI1 or PADI4.
- H2O + N(omega)-(ADP-D-ribosyl)-L-arginine => ADP-ribose + arginine in the cytosol. Nomega-(ADP-D-ribosyl)-L-arginine ADP-ribosylhydrolase (EC 3.2.2.19), encoded by ADPRH.
- [protein] + arginine => [protein]-L-arginine + H2O in the cytosol. MAR07621, no gene assigned.

Genes: PADI2, PADI3, PADI1, PADI4, ADPRH